Xylene degradation - Enterococcus faecalis OG1RF
KEGG pathway efi00622
Organism: Enterococcus faecalis OG1RF (Prokaryotes > Bacteria > Bacilli > Enterococcus)
Projected from a reference pathway through KEGG orthologs, so not all of it need apply to this organism.
Class: Metabolism > Xenobiotics biodegradation and metabolism

[Reactions]
4-Methylcatechol => 2-Hydroxy-5-methyl-cis,cis-muconic semialdehyde. 4-Methylcatechol + Oxygen <=> 2-Hydroxy-5-methyl-cis,cis-muconic semialdehyde (R05295, EC 1.13.11.2). Catalysed by catechol 2,3-dioxygenase: OG1RF_10387, OG1RF_11970.
2-Hydroxy-5-methyl-cis,cis-muconate <=> 2-Oxo-5-methyl-cis-muconate (R05389, EC 5.3.2.6). Catalysed by 4-oxalocrotonate tautomerase: OG1RF_12160.
2,3-Dihydroxytoluene => 2-Hydroxy-6-keto-2,4-heptadienoate. 2,3-Dihydroxytoluene + Oxygen <=> 2-Hydroxy-6-keto-2,4-heptadienoate (R04089, EC 1.13.11.2). Catalysed by catechol 2,3-dioxygenase: OG1RF_10387, OG1RF_11970.
